Pyruvate metabolism in Aerococcus christensenii CCUG28831
Subsystem of EMBL GEMs Aerococcus christensenii CCUG28831, a genome-scale metabolic model of Aerococcus christensenii CCUG28831. It holds 3 reactions and 5 genes.
The model file names no subsystems; reactions are grouped by the subsystem or pathway that their identifiers have in BiGG, VMH, KEGG or MetaCyc, so a group may be only a fragment of its pathway.

1. Acetate kinase, EC 2.7.2.15
   Acetate + ATP <-> Acetyl phosphate + ADP  (cytosol)
   Genes: AWM71_RS06840

2. Phosphotransacetylase, EC 2.3.1.8
   Acetyl-CoA + Phosphate <-> Acetyl phosphate + CoA  (cytosol)
   Genes: pta

3. D-lactate dehydrogenase, EC 1.1.1.28
   D-Lactate + NAD+ <-> H+ + NADH + Pyruvate  (cytosol)
   Genes: AWM71_RS04885 or AWM71_RS05800 or AWM71_RS06615